AGORA2 Clostridioides difficile 630: Fructose and mannose metabolism
Organism: Clostridioides difficile 630
17 reactions and 34 genes.

- D-Allose + ATP <-> ADP + D-Allose 6-phosphate + proton in the cytosol. ATP:D-allose 6-phosphotransferase, encoded by WP_011861264.1.
- ATP + Erythritol <-> ADP + D-Erythritol 4-phosphate in the cytosol. ATP:erythritol 4-phosphotransferase, encoded by WP_011861192.1 or CDIF630_RS07805 or CDIF630_RS04375 or glpK [WP_009902132.1].
- D-Fructose 1-phosphate <-> Dihydroxyacetone phosphate + D-Glyceraldehyde in the cytosol. D-Fructose 1-Phosphate D-Glyceraldehyde-3-Phosphate-Lyase (EC 4.1.2.13), encoded by CDIF630_RS17145 or CDIF630_RS02640.
- ATP + D-Glyceraldehyde -> ADP + Glyceraldehyde 3-phosphate + proton in the cytosol. Triokinase (EC 2.7.1.28), encoded by WP_011861810.1 or CDIF630_RS16880.
- beta-D-fructofuranose 2,6-bisphosphate(4-) + Water -> D-Fructose 6-phosphate + hydrogenphosphate in the cytosol. Fructose-2, 6-Bisphosphate 2-Phosphatase (EC 3.1.3.46), encoded by CDIF630_RS14010.
- ADP + D-Fructose 6-phosphate <-> AMP + D-Fructose 1,6-bisphosphate + proton in the cytosol. ADP:D-fructose-6-phosphate 1-phosphotransferase, encoded by CDIF630_RS02085 or WP_011860720.1.
- D-Mannitol 1-phosphate + Nicotinamide adenine dinucleotide <-> D-Fructose 6-phosphate + proton + Nicotinamide adenine dinucleotide - reduced in the cytosol. mannitol-1-phosphate 5-dehydrogenase (EC 1.1.1.17), encoded by (CDIF630_RS12940 or WP_011861528.1) or (WP_011861528.1 or CDIF630_RS12940).
- D-Mannose 6-phosphate <-> D-Fructose 6-phosphate in the cytosol. Mannose-6-Phosphate Isomerase (EC 5.3.1.8), encoded by CDIF630_RS13770 or manA [WP_004454782.1].
- Nicotinamide adenine dinucleotide + D-Sorbitol 6-phosphate <-> D-Fructose 6-phosphate + proton + Nicotinamide adenine dinucleotide - reduced in the cytosol. sorbitol-6-phosphate dehydrogenase (EC 1.1.1.140), encoded by (CDIF630_RS13360 or CDIF630_RS04515) or (CDIF630_RS04515 or CDIF630_RS13360).
- ATP + L-fucose -> ADP + L-Fucose 1-phosphate + proton in the cytosol. Fucokinase (EC 2.7.1.52), encoded by CDIF630_RS12625 or KNZ77_RS15205 [WP_009891391.1] or WP_011861975.1 or WP_011861506.1.
- GTP + proton + D-Mannose 1-phosphate -> GDP-alpha-D-mannose(2-) + Diphosphate in the cytosol. mannose-1-phosphate guanylyltransferase (EC 2.7.7.13), encoded by KNZ77_RS13740 [WP_003426511.1] or KNZ77_RS13740 [WP_003426511.1].
- GDP + proton + D-Mannose 1-phosphate -> GDP-alpha-D-mannose(2-) + hydrogenphosphate in the cytosol. Mannose-1-Phosphate Guanylyltransferase (GDP) (EC 2.7.7.22), encoded by CDIF630_RS15260 or CDIF630_RS15260.
- D-Mannose 1-phosphate <-> D-Mannose 6-phosphate in the cytosol. Phosphomannomutase (EC 5.4.2.8), encoded by CDIF630_RS15265 or CDIF630_RS08820.
- Nicotinamide adenine dinucleotide + D-glucitol -> D-Fructose + proton + Nicotinamide adenine dinucleotide - reduced in the cytosol. D-Sorbitol Dehydrogenase (D-Fructose Producing) (EC 1.1.1.14, 1.1.1.15), encoded by WP_011861524.1.
- ATP + D-Fructose -> ADP + D-Fructose 6-phosphate + proton in the cytosol. Hexokinase (D-Fructose:ATP) (EC 2.7.1.1, 2.7.1.4), encoded by CDIF630_RS10060.
- D-glucose <-> D-Fructose in the cytosol. xylose isomerase (EC 5.3.1.5), encoded by (xylA [WP_009898127.1] or CDIF630_RS16775) or (WP_003435635.1 or CDIF630_RS17960).
- Water + Nicotinamide adenine dinucleotide + Salicylaldehyde <-> 2 proton + Nicotinamide adenine dinucleotide - reduced + Salicylic acid, o-Hydroxybenzoic acid in the cytosol. salicylaldehyde:NAD+ oxidoreductase, encoded by KNZ77_RS16025 [WP_003422061.1] or CDIF630_RS17645.

Genes: WP_011861264.1, CDIF630_RS02085, WP_011860720.1, WP_011861192.1, CDIF630_RS07805, CDIF630_RS04375, glpK, CDIF630_RS17145, CDIF630_RS02640, CDIF630_RS14010, CDIF630_RS12625, KNZ77_RS15205, WP_011861975.1, WP_011861506.1, CDIF630_RS10060, CDIF630_RS12940, WP_011861528.1, KNZ77_RS13740, CDIF630_RS15260, CDIF630_RS13770, manA, CDIF630_RS15265, CDIF630_RS08820, WP_011861524.1, CDIF630_RS13360, CDIF630_RS04515, KNZ77_RS16025, CDIF630_RS17645, WP_011861810.1, CDIF630_RS16880, xylA, CDIF630_RS16775, WP_003435635.1, CDIF630_RS17960